KBase model GCF_000012545.1: Transport, Inner Membrane
Organism: Methanosphaera stadtmanae DSM 3091
4 reactions and 5 genes.
The model file names no subsystems; reactions are grouped by the subsystem or pathway that their identifiers have in BiGG, VMH, KEGG or MetaCyc, so a group may be only a fragment of its pathway.

1. ATP phosphohydrolase (taurine-importing), EC 3.6.3.36, 3.A.1.17.-
   H2O [cytosol] + ATP [cytosol] + Taurine [extracellular space] -> ADP [cytosol] + Phosphate [cytosol] + H+ [cytosol] + Taurine [cytosol]
   Genes: MSP_RS05770

2. manganese transport in via proton symport, EC 2.A.55.-.-
   Mn2+ [extracellular space] + H+ [extracellular space] -> Mn2+ [cytosol] + H+ [cytosol]
   Genes: MSP_RS07745

3. ATP phosphohydrolase (polar-amino-acid-importing), EC 3.6.3.21, 7.4.2.1
   H2O [cytosol] + ATP [cytosol] + L-Glutamine [extracellular space] -> ADP [cytosol] + Phosphate [cytosol] + L-Glutamine [cytosol] + H+ [cytosol]
   Genes: MSP_RS04740 and MSP_RS04745 and MSP_RS04750

4. D-glucose transport via PEP:Pyr PTS
   D-Glucose [extracellular space] + Phosphoenolpyruvate [cytosol] -> Pyruvate [cytosol] + D-glucose-6-phosphate [cytosol]

Genes: MSP_RS05770, MSP_RS07745, MSP_RS04740, MSP_RS04745, MSP_RS04750